AGORA2 Salmonella enterica subsp enterica serovar Montevideo str SARB31: Zeatin biosynthesis
Organism: Salmonella enterica subsp enterica serovar Montevideo str SARB31
3 reactions and 3 genes.

reaction | equation | compartment | EC | gene rule | PMID
2-Isopentenyl-diphosphate:ATP delta2-isopentenyltransferase | ATP + Dimethylallyl diphosphate + H+ <-> Isopentenyladenosine-5-triphosphate + Diphosphate | cytosol | - | WP_000764711.1 or SEEM031_RS29645 | -
O-Acetyl-L-serine acetate-lyase (adding N6-substituted adenine) | O-Acetyl-L-serine + trans-Zeatin <-> Acetate + H+ + Lupinate | cytosol | - | WP_001109234.1 | -
2-Isopentenyl-diphosphate:ADP delta2-isopentenyltransferase | ADP + Dimethylallyl diphosphate + H+ <-> Isopnetenyladenosine-5-diphosphate + Diphosphate | cytosol | - | WP_000764711.1 or SEEM031_RS29645 | -

Genes: WP_000764711.1, SEEM031_RS29645, WP_001109234.1